Gut microbiome atlas model msp_0016: Butanoate metabolism
Organism: Bacteroides plebeius (metagenomic species pangenome msp_0016)
13 reactions.
The model file names no subsystems; reactions are grouped by the subsystem or pathway that their identifiers have in BiGG, VMH, KEGG or MetaCyc, so a group may be only a fragment of its pathway.

reaction | equation | compartment | EC | gene rule | PMID
butyraldehyde:NAD+ oxidoreductase (CoA-acetylating) | NAD + CoA + Butanal → NADH + H+ + Butyryl-CoA | cytosol | 1.2.1.10, 1.2.1.57 | - | -
Butanoyl-CoA:orthophosphate butanoyltransferase | Phosphate + H+ + Butyryl-CoA ⇌ CoA + Butanoylphosphate | cytosol | 2.3.1.19 | - | -
ATP:butyrate 1-phosphotransferase | ADP + Butanoylphosphate → ATP + H+ + Butyrate | cytosol | 2.7.2.7 | - | -
Butanoyl-CoA:acetate CoA-transferase | Acetate + Butyryl-CoA → Acetyl-CoA + Butyrate | cytosol | 2.8.3.8 | - | -
acetyl-CoA: 4-hydroxybutanoate CoA transferase | Acetyl-CoA + 4-Hydroxybutanoate ⇌ Acetate + 4-Hydroxybutyryl-CoA | cytosol | 2.8.3.- | - | -
4-hydroxybutyryl-CoA dehydratase | 4-Hydroxybutyryl-CoA ⇌ H2O + 3-Butenoyl-CoA | cytosol | 4.2.1.120 | - | -
Vinylacetyl-CoA delta3-delta2-isomerase | 3-Butenoyl-CoA ⇌ Crotonyl-CoA | cytosol | 5.3.3.3 | - | -
4-Hydroxybutanoate:NAD+ oxidoreductase | NADH + H+ + 4-Oxobutanoate → NAD + 4-Hydroxybutanoate | cytosol | 1.1.1.61 | - | -
(R,R)-Butane-2,3-diol:NAD+ oxidoreductase | NAD + BDOH ⇌ NADH + H+ + ACTN | cytosol | 1.1.1.4 | - | -
(S,S)-Butane-2,3-diol:NAD+ oxidoreductase | NADH + H+ + ACTN → NAD + (S,S)-2,3-Butanediol | cytosol | 1.1.1.76 | - | -
rxn02527 | NADH + H+ + Butanal → NAD + n-Butanol | cytosol | 1.1.1.- | - | -
rxn02528 | NADPH + H+ + Butanal ⇌ NADP + n-Butanol | cytosol | 1.1.1.- | - | -
3-Butyn-1-al:NAD+ oxidoreductase | H2O + NAD + 3-Butyn-1-al → NADH + 2 H+ + 3-Butynoate | cytosol | 1.2.1.3 | - | -